# Biosynthesis of secondary metabolites - Thiorhodovibrio frisius (part 2 of 3)
KEGG pathway tfri01110
Organism: Thiorhodovibrio frisius (Prokaryotes > Bacteria > other Gammaproteobacteria > Thiorhodovibrio)
Genes are placed on KEGG's reference pathway by orthology. The organism may not use every step.
Only part of this genome's gene assignments is listed here.

Lysine biosynthesis, DAP aminotransferase pathway, aspartate => lysine (module M00527, partly present):
Step 5: 2,3,4,5-Tetrahydrodipicolinate <=> LL-2,6-Diaminoheptanedioate. Reaction R07613.
Step 6: LL-2,6-Diaminoheptanedioate <=> meso-2,6-Diaminoheptanedioate (R02735, EC 5.1.1.7). Catalysed by diaminopimelate epimerase: dapF (Thiofri_03886).
Step 7: meso-2,6-Diaminoheptanedioate <=> L-Lysine. meso-2,6-Diaminoheptanedioate <=> L-Lysine + CO2 (R00451, EC 4.1.1.20). Catalysed by diaminopimelate decarboxylase: lysA_1 (Thiofri_02159), lysA_2 (Thiofri_03884).

Ubiquinone biosynthesis, prokaryotes, chorismate (+ polyprenyl-PP) => ubiquinol (module M00117, partly present):
Step 1: Chorismate <=> 4-Hydroxybenzoate. Reaction R01302.
Step 2: 4-Hydroxybenzoate + all-trans-Polyprenyl diphosphate <=> 4-Hydroxy-3-polyprenylbenzoate. all-trans-Polyprenyl diphosphate + 4-Hydroxybenzoate <=> 4-Hydroxy-3-polyprenylbenzoate + Diphosphate (R05000, EC 2.5.1.39). Catalysed by 4-hydroxybenzoate polyprenyltransferase: ubiA (Thiofri_03577).
Step 3: 4-Hydroxy-3-polyprenylbenzoate <=> 2-Polyprenylphenol. 2-Polyprenylphenol + CO2 <=> 4-Hydroxy-3-polyprenylbenzoate (R04985, EC 4.1.1.98). Catalysed by 4-hydroxy-3-polyprenylbenzoate decarboxylase: ubiD (Thiofri_01099).
Step 4: 2-Polyprenylphenol <=> 2-Polyprenyl-6-hydroxyphenol. Reaction R08768.
Step 5: 2-Polyprenyl-6-hydroxyphenol <=> 2-Polyprenyl-6-methoxyphenol. 2-Polyprenyl-6-hydroxyphenol + S-Adenosyl-L-methionine <=> 2-Polyprenyl-6-methoxyphenol + S-Adenosyl-L-homocysteine (R08769, EC 2.1.1.222). Catalysed by 2-polyprenyl-6-hydroxyphenyl methylase / 3-demethylubiquinone-9 3-methyltransferase: ubiG_2 (Thiofri_01234), ubiG_3 (Thiofri_03761).
Step 6: 2-Polyprenyl-6-methoxyphenol <=> 2-Methoxy-6-all-trans-polyprenyl-1,4-benzoquinol. 2-Polyprenyl-6-methoxyphenol + Oxygen <=> 2-Methoxy-6-all-trans-polyprenyl-1,4-benzoquinol + H2O (R12658, EC 1.14.13.-). Catalysed by 2-octaprenyl-6-methoxyphenol hydroxylase: ubiH (Thiofri_04437).
Step 7: 2-Methoxy-6-all-trans-polyprenyl-1,4-benzoquinol <=> 5-Methoxy-2-methyl-3-(all-trans-polyprenyl)benzene-1,4-diol. S-Adenosyl-L-methionine + 2-Methoxy-6-all-trans-polyprenyl-1,4-benzoquinol <=> S-Adenosyl-L-homocysteine + 5-Methoxy-2-methyl-3-(all-trans-polyprenyl)benzene-1,4-diol (R09737, EC 2.1.1.201). Catalysed by demethylmenaquinone methyltransferase / 2-methoxy-6-polyprenyl-1,4-benzoquinol methylase: ubiE_2.
Step 8: 5-Methoxy-2-methyl-3-(all-trans-polyprenyl)benzene-1,4-diol <=> 3-Demethylubiquinol. 5-Methoxy-2-methyl-3-(all-trans-polyprenyl)benzene-1,4-diol + Reduced acceptor + Oxygen <=> 3-Demethylubiquinol + Acceptor + H2O (R12067, EC 1.14.99.60). Catalysed by 3-demethoxyubiquinol 3-hydroxylase: ubiF (Thiofri_04438); 3-demethoxyubiquinol 3-hydroxylase: coq7 (Thiofri_03881).
Step 9: 3-Demethylubiquinol <=> Ubiquinol. S-Adenosyl-L-methionine + 3-Demethylubiquinol <=> S-Adenosyl-L-homocysteine + Ubiquinol (R12657, EC 2.1.1.64). Catalysed by 2-polyprenyl-6-hydroxyphenyl methylase / 3-demethylubiquinone-9 3-methyltransferase: ubiG_2, ubiG_3.

Ubiquinone biosynthesis, O2-independent, prokaryotes, chorismate (+ polyprenyl-PP) => ubiquinol (module M00989, partly present):
Step 1: Chorismate <=> 4-Hydroxybenzoate. Reaction R01302.
Step 2: 4-Hydroxybenzoate + all-trans-Polyprenyl diphosphate <=> 4-Hydroxy-3-polyprenylbenzoate. Reaction R05000 (ubiA), as in step 2 of module M00117.
Step 3: 4-Hydroxy-3-polyprenylbenzoate <=> 2-Polyprenylphenol. Reaction R04985 (ubiD), as in step 3 of module M00117.
Step 4: 2-Polyprenylphenol <=> 2-Polyprenyl-6-hydroxyphenol. 2-Polyprenylphenol + Prephenate + Acceptor <=> 2-Polyprenyl-6-hydroxyphenol + Phenylpyruvate + CO2 + Reduced acceptor (R13439, EC 1.97.1.15). Catalysed by 2-(all-trans-polyprenyl)phenol 6-hydroxylase (prephenate) UbiU: yhbU_1 (Thiofri_02233).
Step 5: 2-Polyprenyl-6-hydroxyphenol <=> 2-Polyprenyl-6-methoxyphenol. Reaction R08769 (ubiG_2, ubiG_3), as in step 5 of module M00117.
Step 6: 2-Polyprenyl-6-methoxyphenol <=> 2-Methoxy-6-all-trans-polyprenyl-1,4-benzoquinol. 2-Polyprenyl-6-methoxyphenol + Prephenate + Acceptor <=> 2-Methoxy-6-all-trans-polyprenyl-1,4-benzoquinol + Phenylpyruvate + CO2 + Reduced acceptor (R13440, EC 1.97.1.15). Catalysed by 2-(all-trans-polyprenyl)phenol 6-hydroxylase (prephenate) UbiU: yhbU_1.
Step 7: 2-Methoxy-6-all-trans-polyprenyl-1,4-benzoquinol <=> 5-Methoxy-2-methyl-3-(all-trans-polyprenyl)benzene-1,4-diol. Reaction R09737 (ubiE_2), as in step 7 of module M00117.
Step 8: 5-Methoxy-2-methyl-3-(all-trans-polyprenyl)benzene-1,4-diol <=> 3-Demethylubiquinol. 5-Methoxy-2-methyl-3-(all-trans-polyprenyl)benzene-1,4-diol + Prephenate + Acceptor <=> 3-Demethylubiquinol + Phenylpyruvate + CO2 + Reduced acceptor (R13441, EC 1.97.1.15). Catalysed by 2-(all-trans-polyprenyl)phenol 6-hydroxylase (prephenate) UbiU: yhbU_1.
Step 9: 3-Demethylubiquinol <=> Ubiquinol. Reaction R12657 (ubiG_2, ubiG_3), as in step 9 of module M00117.

Threonine biosynthesis, aspartate => homoserine => threonine (module M00018, partly present):
Step 1: L-Aspartate <=> 4-Phospho-L-aspartate. Reaction R00480 (lysC), as in step 1 of module M00527.
Step 2: 4-Phospho-L-aspartate <=> L-Aspartate 4-semialdehyde. Reaction R02291 (asd), as in step 2 of module M00527.
Step 3: L-Aspartate 4-semialdehyde <=> L-Homoserine. L-Homoserine + NAD+ <=> L-Aspartate 4-semialdehyde + NADH + H+ (R01773, EC 1.1.1.3). Catalysed by homoserine dehydrogenase: hom (Thiofri_02719). Alternatively: L-Homoserine + NADP+ <=> L-Aspartate 4-semialdehyde + NADPH + H+ (R01775, EC 1.1.1.3). Catalysed by homoserine dehydrogenase: hom.
Step 4: L-Homoserine <=> O-Phospho-L-homoserine. Reaction R01771.
Step 5: O-Phospho-L-homoserine <=> L-Threonine. O-Phospho-L-homoserine + H2O <=> L-Threonine + Orthophosphate (R01466, EC 4.2.3.1). Catalysed by threonine synthase: thrC (Thiofri_02773).

Trehalose biosynthesis, D-glucose-1P => trehalose (module M00565, partly present):
Step 1: D-Glucose 1-phosphate <=> ADP-glucose. ATP + D-Glucose 1-phosphate <=> Diphosphate + ADP-glucose (R00948, EC 2.7.7.27). Catalysed by glucose-1-phosphate adenylyltransferase: glgC_1 (Thiofri_01262), glgC_2 (Thiofri_02693), glgC_3 (Thiofri_02732).
Step 2: ADP-glucose <=> Amylose. ADP-glucose + Amylose <=> ADP + Amylose (R02421, EC 2.4.1.21). Catalysed by starch synthase: glgA2_1 (Thiofri_00367), glgA2_2 (Thiofri_03567), glgA (Thiofri_04422).
Step 3: Amylose <=> Starch (R02110, EC 2.4.1.18). Catalysed by 1,4-alpha-glucan branching enzyme: glgB_1 (Thiofri_00368), glgB_2 (Thiofri_01780).
Step 4: Starch <=> Maltodextrin. Starch + n H2O <=> (n+1) Maltodextrin (R11261, EC 3.2.1.68). Catalysed by isoamylase: glgX (Thiofri_02977).
Step 5: Maltodextrin <=> 1-alpha-D-[(1->4)-alpha-D-Glucosyl](n-1)-alpha-D-glucopyranoside. Reaction R01824.
Step 6: 1-alpha-D-[(1->4)-alpha-D-Glucosyl](n-1)-alpha-D-glucopyranoside <=> alpha,alpha-Trehalose. 1-alpha-D-[(1->4)-alpha-D-Glucosyl](n-1)-alpha-D-glucopyranoside + H2O <=> alpha,alpha-Trehalose + Maltodextrin (R11256, EC 3.2.1.141). Catalysed by maltooligosyltrehalose trehalohydrolase: treZ (Thiofri_04007).

Ornithine-ammonia cycle (module M00978, partly present):
Step 1: Ammonia <=> L-Glutamine. ATP + L-Glutamate + Ammonia <=> ADP + Orthophosphate + L-Glutamine (R00253, EC 6.3.1.2). Catalysed by glutamine synthetase: glnA (Thiofri_04606).
Step 2: L-Glutamine <=> Carbamoyl phosphate. 2 ATP + L-Glutamine + HCO3- + H2O <=> 2 ADP + Orthophosphate + L-Glutamate + Carbamoyl phosphate (R00575, EC 6.3.5.5). Catalysed by carbamoyl-phosphate synthase large subunit: Thiofri_01030, carB_2 (Thiofri_03208); carbamoyl-phosphate synthase small subunit: carA (Thiofri_03209).
Step 3: Carbamoyl phosphate <=> L-Citrulline. Carbamoyl phosphate + L-Ornithine <=> Orthophosphate + L-Citrulline (R01398, EC 2.1.3.3). Catalysed by ornithine carbamoyltransferase: argF (Thiofri_03691).
Step 4: L-Citrulline <=> N-(L-Arginino)succinate. ATP + L-Citrulline + L-Aspartate <=> AMP + Diphosphate + N-(L-Arginino)succinate (R01954, EC 6.3.4.5). Catalysed by argininosuccinate synthase: argG (Thiofri_02766).
Step 5: N-(L-Arginino)succinate <=> L-Arginine. N-(L-Arginino)succinate <=> Fumarate + L-Arginine (R01086, EC 4.3.2.1). Catalysed by argininosuccinate lyase: argH1 (Thiofri_01582).
Step 6: L-Arginine <=> CO2 + Ammonia. Reaction R13308.

Pantothenate biosynthesis, valine/L-aspartate => pantothenate (module M00119, partly present):
Step 1: L-Valine <=> 3-Methyl-2-oxobutanoic acid. Reaction R01214 (ilvE), as in step 5 of module M00019.
Step 2: 3-Methyl-2-oxobutanoic acid <=> 2-Dehydropantoate. 5,10-Methylenetetrahydrofolate + 3-Methyl-2-oxobutanoic acid + H2O <=> Tetrahydrofolate + 2-Dehydropantoate (R01226, EC 2.1.2.11). Catalysed by 3-methyl-2-oxobutanoate hydroxymethyltransferase: panB (Thiofri_04653).
Step 3: 2-Dehydropantoate <=> (R)-Pantoate. Reaction R02472.
Step 4: New starting compound: L-Aspartate <=> beta-Alanine. L-Aspartate <=> beta-Alanine + CO2 (R00489, EC 4.1.1.11, 4.1.1.15). Catalysed by aspartate 1-decarboxylase: panD (Thiofri_04421); glutamate decarboxylase: gadB (Thiofri_02960).
Step 5: (R)-Pantoate + beta-Alanine <=> Pantothenate. ATP + (R)-Pantoate + beta-Alanine <=> AMP + Diphosphate + Pantothenate (R02473, EC 6.3.2.1). Catalysed by pantoate--beta-alanine ligase: panC (Thiofri_04654).

Further reactions:
* D-Ribulose 1,5-bisphosphate <=> 2-Phosphoglycolate + 3-Phospho-D-glycerate. D-Ribulose 1,5-bisphosphate + Oxygen <=> 3-Phospho-D-glycerate + 2-Phosphoglycolate (R03140, EC 4.1.1.39). Catalysed by ribulose-bisphosphate carboxylase large chain: rlp2 (Thiofri_00013), cbbL2 (Thiofri_03064), cbbM (Thiofri_04982); ribulose-bisphosphate carboxylase small chain: cbbS (Thiofri_03063).
* 2-Phosphoglycolate <=> Glycolate. 2-Phosphoglycolate + H2O <=> Glycolate + Orthophosphate (R01334, EC 3.1.3.18). Catalysed by phosphoglycolate phosphatase: gph_1 (Thiofri_03926).
* Glycolate + Oxygen <=> Glyoxylate + Hydrogen peroxide (R00475, EC 1.1.3.15). Catalysed by glycolate dehydrogenase iron-sulfur subunit: lutA_1 (Thiofri_01341).
* Glycine <=> L-Serine. 5,10-Methylenetetrahydrofolate + Glycine + H2O <=> Tetrahydrofolate + L-Serine (R00945, EC 2.1.2.1). Catalysed by glycine hydroxymethyltransferase: glyA2 (Thiofri_02439).
* Hydroxypyruvate <=> D-Glycerate. D-Glycerate + NAD+ <=> Hydroxypyruvate + NADH + H+ (R01388, EC 1.1.1.29). Catalysed by glycerate dehydrogenase: Thiofri_03085.
* Glycine <=> Ammonia. Glycine + Tetrahydrofolate + NAD+ <=> 5,10-Methylenetetrahydrofolate + Ammonia + CO2 + NADH + H+ (R01221, EC 1.4.1.27). Catalysed by glycine cleavage system P protein (glycine dehydrogenase) subunit 1: gcvPA (Thiofri_02063); glycine cleavage system P protein (glycine dehydrogenase) subunit 2: gcvPB (Thiofri_02062); dihydrolipoyl dehydrogenase: lpdA (Thiofri_01291); glycine cleavage system T protein (aminomethyltransferase): gcvT (Thiofri_02065); glycine cleavage system H protein: gcvH (Thiofri_02064).
* D-Fructose 6-phosphate <=> D-Mannose 6-phosphate. D-Mannose 6-phosphate <=> D-Fructose 6-phosphate (R00772, EC 5.3.1.8). Catalysed by mannose-1-phosphate guanylyltransferase / mannose-6-phosphate isomerase: algA (Thiofri_01988).
* D-Mannose 6-phosphate <=> D-Mannose 1-phosphate (R01818, EC 5.4.2.8). Catalysed by phosphomannomutase: glmM_2 (Thiofri_02038); phosphomannomutase / phosphoglucomutase: algC (Thiofri_00721).
* D-Mannose 1-phosphate <=> GDP-mannose. GTP + D-Mannose 1-phosphate <=> Diphosphate + GDP-mannose (R00885, EC 2.7.7.13). Catalysed by mannose-1-phosphate guanylyltransferase / mannose-6-phosphate isomerase: algA.
* Anthraniloyl-CoA <=> 2-Methylquinolin-4-ol. Anthraniloyl-CoA + 2 Malonyl-CoA <=> 2-Methylquinolin-4-ol + 3 CO2 + 3 CoA (R12049, EC 2.3.1.-). Catalysed by acyl carrier protein: acpP (Thiofri_00828).
* Indoleglycerol phosphate <=> Indole. Indoleglycerol phosphate <=> Indole + D-Glyceraldehyde 3-phosphate (R02340, EC 4.2.1.20). Catalysed by tryptophan synthase alpha chain: trpA; tryptophan synthase beta chain: trpB_1; tryptophan synthase beta chain: trpB_2.
* L-Methionine <=> S-Adenosyl-L-methionine. Orthophosphate + Diphosphate + S-Adenosyl-L-methionine <=> ATP + L-Methionine + H2O (R00177, EC 2.5.1.6). Catalysed by S-adenosylmethionine synthetase: metK (Thiofri_04209).
* Acetyl-CoA + Oxaloacetate <=> Citrate. Citrate + CoA <=> Acetyl-CoA + H2O + Oxaloacetate (R00351, EC 2.3.3.1, 2.3.3.5). Catalysed by citrate synthase: gltA2 (Thiofri_01653), gltA (Thiofri_02691); 2-methylcitrate synthase: prpC (Thiofri_04766).
* Citrate <=> cis-Aconitate. Citrate <=> cis-Aconitate + H2O (R01325, EC 4.2.1.3). Catalysed by aconitate hydratase A / 2-methylisocitrate dehydratase: acn (Thiofri_04001).
* cis-Aconitate <=> Isocitrate. Isocitrate <=> cis-Aconitate + H2O (R01900, EC 4.2.1.3). Catalysed by aconitate hydratase A / 2-methylisocitrate dehydratase: acn.
* L-Serine <=> O-Acetyl-L-serine. L-Serine + Acetyl-CoA <=> O-Acetyl-L-serine + CoA (R00586, EC 2.3.1.30). Catalysed by serine O-acetyltransferase: cysE (Thiofri_04252).
* gamma-Carotene <=> 1'-Hydroxy-gamma-carotene. gamma-Carotene + H2O <=> 1'-Hydroxy-gamma-carotene (R07516, EC 4.2.1.131). Catalysed by carotenoid 1,2-hydratase: crtC.
* 1'-Hydroxy-1',2'-dihydro-beta,psi-caroten-4'-one <=> Thiothece-474. 1'-Hydroxy-1',2'-dihydro-beta,psi-caroten-4'-one + S-Adenosyl-L-methionine <=> Thiothece-474 + S-Adenosyl-L-homocysteine (R12753, EC 2.1.1.210). Catalysed by demethylspheroidene O-methyltransferase: crtEF.
* Chorismate <=> Prephenate (R01715, EC 5.4.99.5). Catalysed by chorismate mutase / prephenate dehydratase: pheA (Thiofri_02515).
* Prephenate <=> Phenylpyruvate. Prephenate <=> Phenylpyruvate + H2O + CO2 (R01373, EC 4.2.1.51). Catalysed by chorismate mutase / prephenate dehydratase: pheA.
* Phenylpyruvate <=> L-Phenylalanine. L-Phenylalanine + 2-Oxoglutarate <=> Phenylpyruvate + L-Glutamate (R00694, EC 2.6.1.1, 2.6.1.9). Catalysed by aspartate aminotransferase: Thiofri_03583; histidinol-phosphate aminotransferase: hisC2_1, hisC2_2.
* L-Arogenate <=> L-Phenylalanine. L-Arogenate <=> L-Phenylalanine + H2O + CO2 (R00691, EC 4.2.1.51). Catalysed by chorismate mutase / prephenate dehydratase: pheA.
* L-Glutamate + L-Cysteine => gamma-L-Glutamyl-L-cysteine. ATP + L-Glutamate + L-Cysteine <=> ADP + Orthophosphate + gamma-L-Glutamyl-L-cysteine (R00894, EC 6.3.2.2). Catalysed by glutamate---cysteine ligase: gshA (Thiofri_01085).
* L-Histidine => Hercynine. L-Histidine + 3 S-Adenosyl-L-methionine + H+ <=> Hercynine + 3 S-Adenosyl-L-homocysteine (R01169, EC 2.1.1.44). Catalysed by L-histidine Nalpha-methyltransferase: egtD (Thiofri_02854).
* trans,trans-Farnesyl diphosphate <=> di-trans,poly-cis-Undecaprenyl diphosphate. trans,trans-Farnesyl diphosphate + 8 Isopentenyl diphosphate <=> di-trans,poly-cis-Undecaprenyl diphosphate + 8 Diphosphate (R06447, EC 2.5.1.31). Catalysed by undecaprenyl diphosphate synthase: ispU (Thiofri_00771).
* trans,trans-Farnesyl diphosphate <=> all-trans-Octaprenyl diphosphate. trans,trans-Farnesyl diphosphate + 5 Isopentenyl diphosphate <=> all-trans-Octaprenyl diphosphate + 5 Diphosphate (R09248, EC 2.5.1.90). Catalysed by octaprenyl-diphosphate synthase: ispB (Thiofri_01180).
* Acyl-carrier protein + Malonyl-CoA <=> Malonyl-[acyl-carrier protein]. Malonyl-CoA + Acyl-carrier protein <=> CoA + Malonyl-[acyl-carrier protein] (R01626, EC 2.3.1.39). Catalysed by [acyl-carrier-protein] S-malonyltransferase: fabD (Thiofri_00826).
* Acetyl-CoA <=> Malonyl-CoA. ATP + Acetyl-CoA + HCO3- <=> ADP + Orthophosphate + Malonyl-CoA (R00742, EC 6.4.1.2). Catalysed by acetyl-CoA carboxylase, biotin carboxylase subunit: accC (Thiofri_03602); acetyl-CoA carboxylase carboxyl transferase subunit alpha: accA (Thiofri_01789); acetyl-CoA carboxylase carboxyl transferase subunit beta: accD (Thiofri_02412); acetyl-CoA carboxylase biotin carboxyl carrier protein: accB (Thiofri_03601).
* Acetate <=> Acetyl-CoA. ATP + Acetate + CoA <=> AMP + Diphosphate + Acetyl-CoA (R00235, EC 6.2.1.1). Catalysed by acetyl-CoA synthetase: acsA_2 (Thiofri_03923).
* Malonyl-CoA <=> Dodecanoyl-[acyl-carrier protein]. Malonyl-CoA + Acetyl-CoA <=> Dodecanoyl-[acyl-carrier protein] (R11671). Catalysed by 3-oxoacyl-[acyl-carrier protein] reductase: fabG_1 (Thiofri_00827); enoyl-[acyl-carrier protein] reductase I: fabI (Thiofri_04563); [acyl-carrier-protein] S-malonyltransferase: fabD.
* L-Aspartate <=> Oxaloacetate. L-Aspartate + 2-Oxoglutarate <=> Oxaloacetate + L-Glutamate (R00355, EC 2.6.1.1). Catalysed by aspartate aminotransferase: Thiofri_03583.
* Pyruvate <=> Phosphoenolpyruvate. ATP + Pyruvate + H2O <=> AMP + Phosphoenolpyruvate + Orthophosphate (R00199, EC 2.7.9.2). Catalysed by pyruvate, water dikinase: ppsA (Thiofri_04696).
* Pyruvate <=> Phosphoenolpyruvate. ATP + Pyruvate <=> ADP + Phosphoenolpyruvate (R00200, EC 2.7.1.40). Catalysed by pyruvate kinase: pyk (Thiofri_03788), pykA (Thiofri_04203).
* Pyruvate <=> Acetyl-CoA. Pyruvate + CoA + NAD+ <=> Acetyl-CoA + CO2 + NADH + H+ (R00209, EC 1.2.1.104). Catalysed by pyruvate dehydrogenase E1 component: aceE (Thiofri_01295); dihydrolipoyl dehydrogenase: lpdA; pyruvate dehydrogenase E2 component (dihydrolipoyllysine-residue acetyltransferase): aceF (Thiofri_01294).
* Pyruvate <=> Acetyl-CoA. 2 Reduced ferredoxin + Acetyl-CoA + CO2 + 2 H+ <=> 2 Oxidized ferredoxin + Pyruvate + CoA (R01196, EC 1.2.7.1, 1.2.7.11). Catalysed by 2-oxoglutarate/2-oxoacid ferredoxin oxidoreductase subunit alpha: korA (Thiofri_04292); 2-oxoglutarate/2-oxoacid ferredoxin oxidoreductase subunit beta: korB (Thiofri_04293); pyruvate-ferredoxin/flavodoxin oxidoreductase: nifJ (Thiofri_01572).
* Oxaloacetate <=> Phosphoenolpyruvate. GTP + Oxaloacetate <=> GDP + Phosphoenolpyruvate + CO2 (R00431, EC 4.1.1.32). Catalysed by phosphoenolpyruvate carboxykinase (GTP): pckG (Thiofri_04407).
* Oxaloacetate <=> Phosphoenolpyruvate. ITP + Oxaloacetate <=> IDP + Phosphoenolpyruvate + CO2 (R00726, EC 4.1.1.32). Catalysed by phosphoenolpyruvate carboxykinase (GTP): pckG.
* L-Tyrosine <=> 3-(4-Hydroxyphenyl)pyruvate. L-Tyrosine + 2-Oxoglutarate <=> 3-(4-Hydroxyphenyl)pyruvate + L-Glutamate (R00734, EC 2.6.1.1, 2.6.1.9). Catalysed by aspartate aminotransferase: Thiofri_03583; histidinol-phosphate aminotransferase: hisC2_1, hisC2_2.
* Geranylgeranyl diphosphate <=> Phytyl diphosphate. Geranylgeranyl diphosphate + 3 H+ + 3 NADPH <=> Phytyl diphosphate + 3 NADP+ (R02063, EC 1.3.1.83). Catalysed by geranylgeranyl diphosphate/geranylgeranyl-bacteriochlorophyllide a reductase: bchP (Thiofri_01159).
* all-trans-Neurosporene <=> Chloroxanthin. all-trans-Neurosporene + H2O <=> Chloroxanthin (R07532, EC 4.2.1.131). Catalysed by carotenoid 1,2-hydratase: crtC.
* Chloroxanthin <=> 3,4-Dihydrospheroidene. Chloroxanthin + S-Adenosyl-L-methionine <=> 3,4-Dihydrospheroidene + S-Adenosyl-L-homocysteine (R07533, EC 2.1.1.210). Catalysed by demethylspheroidene O-methyltransferase: crtEF.
* Chloroxanthin <=> Demethylspheroidene (R07534, EC 1.3.99.27). Catalysed by 1-hydroxycarotenoid 3,4-desaturase: crtD.
* Demethylspheroidene <=> Spheroidene. Demethylspheroidene + S-Adenosyl-L-methionine <=> Spheroidene + S-Adenosyl-L-homocysteine (R07535, EC 2.1.1.210). Catalysed by demethylspheroidene O-methyltransferase: crtEF.
* Spheroidene <=> Hydroxyspheroidene. Spheroidene + H2O <=> Hydroxyspheroidene (R07536, EC 4.2.1.131). Catalysed by carotenoid 1,2-hydratase: crtC.
* Spheroidenone <=> Hydroxyspheroidenone. Spheroidenone + H2O <=> Hydroxyspheroidenone (R07539, EC 4.2.1.131). Catalysed by carotenoid 1,2-hydratase: crtC.
* Dimethylallyl diphosphate <=> tRNA containing 6-isopentenyladenosine. Dimethylallyl diphosphate + tRNA adenine <=> Diphosphate + tRNA containing 6-isopentenyladenosine (R01122, EC 2.5.1.75). Catalysed by tRNA dimethylallyltransferase: miaA (Thiofri_00811).
* Dimethylallyl diphosphate <=> 1-Hydroxy-2-methyl-2-butenyl 4-diphosphate. Dimethylallyl diphosphate + 2 Oxidized ferredoxin + H2O <=> 1-Hydroxy-2-methyl-2-butenyl 4-diphosphate + 2 Reduced ferredoxin + 2 H+ (R08210, EC 1.17.7.4). Catalysed by 4-hydroxy-3-methylbut-2-en-1-yl diphosphate reductase: ispH.
* (S)-2-Acetolactate <=> (R)-Acetoin. (S)-2-Acetolactate <=> (R)-Acetoin + CO2 (R02948, EC 4.1.1.5). Catalysed by acetolactate decarboxylase: alsD (Thiofri_02778).
* 2-Oxoglutarate <=> Succinyl-CoA. 2 Reduced ferredoxin + Succinyl-CoA + CO2 + 2 H+ <=> 2 Oxidized ferredoxin + 2-Oxoglutarate + CoA (R01197, EC 1.2.7.11, 1.2.7.3). Catalysed by 2-oxoglutarate/2-oxoacid ferredoxin oxidoreductase subunit alpha: korA; 2-oxoglutarate/2-oxoacid ferredoxin oxidoreductase subunit beta: korB.
* 2-Oxoglutarate <=> Succinyl-CoA. 2-Oxoglutarate + CoA + NAD+ <=> Succinyl-CoA + CO2 + NADH + H+ (R08549, EC 1.2.1.105). Catalysed by 2-oxoglutarate dehydrogenase E1 component: sucA (Thiofri_01586); dihydrolipoyl dehydrogenase: lpdA; 2-oxoglutarate dehydrogenase E2 component (dihydrolipoamide succinyltransferase): sucB (Thiofri_01585).
* L-Glutamate <=> 2-Oxoglutarate. 2 L-Glutamate + NADP+ <=> L-Glutamine + 2-Oxoglutarate + NADPH + H+ (R00114, EC 1.4.1.13). Catalysed by glutamate synthase (NADPH) small chain: gltD (Thiofri_04700).
* L-Glutamate <=> L-Glutamyl 5-phosphate. ATP + L-Glutamate <=> ADP + L-Glutamyl 5-phosphate (R00239, EC 2.7.2.11). Catalysed by glutamate 5-kinase: proB (Thiofri_01147).
* L-Glutamate <=> N-Acetyl-L-glutamate. Acetyl-CoA + L-Glutamate <=> CoA + N-Acetyl-L-glutamate (R00259, EC 2.3.1.1). Catalysed by glutamate N-acetyltransferase / amino-acid N-acetyltransferase: argJ (Thiofri_04383); amino-acid N-acetyltransferase: argA (Thiofri_04779).
* N-Acetyl-L-glutamate <=> N-Acetyl-L-glutamate 5-phosphate. ATP + N-Acetyl-L-glutamate <=> ADP + N-Acetyl-L-glutamate 5-phosphate (R02649, EC 2.7.2.8). Catalysed by acetylglutamate kinase: argB (Thiofri_00720).
* Uroporphyrinogen I <=> Coproporphyrinogen I. Uroporphyrinogen I <=> Coproporphyrinogen I + 4 CO2 (R04972, EC 4.1.1.37). Catalysed by uroporphyrinogen decarboxylase: hemE_2.
* Protoporphyrin <=> Magnesium protoporphyrin. ATP + Protoporphyrin + Magnesium cation + H2O <=> ADP + Orthophosphate + Magnesium protoporphyrin + 2 H+ (R03877, EC 6.6.1.1). Catalysed by magnesium chelatase subunit H: bchH (Thiofri_04155); magnesium chelatase subunit D: bchD (Thiofri_02995); magnesium chelatase subunit I: bchI (Thiofri_02994).
* Magnesium protoporphyrin <=> Magnesium protoporphyrin monomethyl ester. S-Adenosyl-L-methionine + Magnesium protoporphyrin <=> S-Adenosyl-L-homocysteine + Magnesium protoporphyrin monomethyl ester (R04237, EC 2.1.1.11). Catalysed by magnesium-protoporphyrin O-methyltransferase: bchM (Thiofri_04153).
* 13(1)-Oxo-magnesium-protoporphyrin IX 13-monomethyl ester <=> Divinylprotochlorophyllide. 13(1)-Oxo-magnesium-protoporphyrin IX 13-monomethyl ester + S-Adenosyl-L-methionine <=> Divinylprotochlorophyllide + 5'-Deoxyadenosine + L-Methionine (R06270, EC 1.21.98.3). Catalysed by anaerobic magnesium-protoporphyrin IX monomethyl ester cyclase: bchE (Thiofri_01396).
* 13(1)-Hydroxy-magnesium-protoporphyrin IX 13-monomethyl ester <=> 13(1)-Oxo-magnesium-protoporphyrin IX 13-monomethyl ester. 13(1)-Hydroxy-magnesium-protoporphyrin IX 13-monomethyl ester + S-Adenosyl-L-methionine <=> 13(1)-Oxo-magnesium-protoporphyrin IX 13-monomethyl ester + 5'-Deoxyadenosine + L-Methionine (R06269, EC 1.21.98.3). Catalysed by anaerobic magnesium-protoporphyrin IX monomethyl ester cyclase: bchE.
* Magnesium protoporphyrin monomethyl ester <=> 13(1)-Hydroxy-magnesium-protoporphyrin IX 13-monomethyl ester. Magnesium protoporphyrin monomethyl ester + S-Adenosyl-L-methionine + H2O <=> 13(1)-Hydroxy-magnesium-protoporphyrin IX 13-monomethyl ester + 5'-Deoxyadenosine + L-Methionine (R06268, EC 1.21.98.3). Catalysed by anaerobic magnesium-protoporphyrin IX monomethyl ester cyclase: bchE.
* 3-Phospho-D-glycerate <=> 3-Phospho-D-glyceroyl phosphate. ATP + 3-Phospho-D-glycerate <=> ADP + 3-Phospho-D-glyceroyl phosphate (R01512, EC 2.7.2.3). Catalysed by phosphoglycerate kinase: pgk (Thiofri_04204).
* 3-Phospho-D-glycerate <=> 3-Phosphonooxypyruvate. 3-Phospho-D-glycerate + NAD+ <=> 3-Phosphonooxypyruvate + NADH + H+ (R01513, EC 1.1.1.95). Catalysed by D-3-phosphoglycerate dehydrogenase / 2-oxoglutarate reductase: serA (Thiofri_02514), yoaD (Thiofri_04835).
* L-Serine <=> Pyruvate. L-Serine <=> Pyruvate + Ammonia (R00220, EC 4.3.1.19). Catalysed by threonine dehydratase: ilvA (Thiofri_04350).
* L-Serine <=> O-Phospho-L-serine. O-Phospho-L-serine + H2O <=> L-Serine + Orthophosphate (R00582, EC 3.1.3.3). Catalysed by phosphoserine phosphatase: serB_1 (Thiofri_03561).
* O-Phospho-L-serine <=> 3-Phosphonooxypyruvate. O-Phospho-L-serine + 2-Oxoglutarate <=> 3-Phosphonooxypyruvate + L-Glutamate (R04173, EC 2.6.1.52). Catalysed by phosphoserine aminotransferase: serC (Thiofri_02513).
* L-Homocysteine <=> L-Methionine. 5-Methyltetrahydrofolate + L-Homocysteine <=> Tetrahydrofolate + L-Methionine (R00946, EC 2.1.1.13). Catalysed by 5-methyltetrahydrofolate--homocysteine methyltransferase: metH (Thiofri_00757).
* 2-(2'-Methylthio)ethylmalic acid <=> 3-(2'-Methylthio)ethylmalic acid (R08620, EC 4.2.1.170). Catalysed by 3-isopropylmalate/(R)-2-methylmalate dehydratase large subunit: leuC.
* 2-Oxo-5-methylthiopentanoic acid <=> Homomethionine. 2-Oxo-5-methylthiopentanoic acid + L-Amino acid <=> Homomethionine + 2-Oxo acid (R08622, EC 2.6.1.-). Catalysed by branched-chain amino acid aminotransferase: ilvE.
* 2-Phospho-D-glycerate <=> Phosphoenolpyruvate. 2-Phospho-D-glycerate <=> Phosphoenolpyruvate + H2O (R00658, EC 4.2.1.11). Catalysed by enolase 1/2/3: eno (Thiofri_01938).
* 2-Phospho-D-glycerate <=> 3-Phospho-D-glycerate (R01518, EC 5.4.2.12). Catalysed by 2,3-bisphosphoglycerate-independent phosphoglycerate mutase: gpmI (Thiofri_01263).
* Ammonia <=> L-Glutamine. L-Glutamine + H2O <=> L-Glutamate + Ammonia (R00256, EC 6.3.5.5). Catalysed by carbamoyl-phosphate synthase large subunit: Thiofri_01030, carB_2; carbamoyl-phosphate synthase small subunit: carA.
* L-Proline <=> (S)-1-Pyrroline-5-carboxylate. L-Proline + NAD+ <=> (S)-1-Pyrroline-5-carboxylate + NADH + H+ (R01248, EC 1.5.1.2). Catalysed by pyrroline-5-carboxylate reductase: proC (Thiofri_00714).
